Cardiolipin Biosynthesis CL(18:1(9Z)/22:5(7Z,10Z,13Z,16Z,19Z)/20:4(5Z,8Z,11Z,14Z)/18:1(9Z)) (SMP0071104, PW072120)

Organism: Mus musculus
Category: Metabolic

Steps
1. NADH + Dihydroxyacetone phosphate + Hydrogen Ion => NAD + Glycerol 3-phosphate; catalysed by Glycerol-3-phosphate dehydrogenase [NAD(+)], cytoplasmic (Gpd1)
2. Oleoyl-CoA + Glycerol 3-phosphate => Coenzyme A + LPA(18:1(9Z)/0:0); catalysed by Glycerol-3-phosphate acyltransferase 1, mitochondrial (Gpam)
3. Clupanodonoyl-CoA + LPA(18:1(9Z)/0:0) => Coenzyme A + PA(18:1(9Z)/22:5(7Z,10Z,13Z,16Z,19Z)); catalysed by 1-acyl-sn-glycerol-3-phosphate acyltransferase epsilon (Agpat5)
4. Transport: PA(18:1(9Z)/22:5(7Z,10Z,13Z,16Z,19Z)) [Mitochondrial Outer Membrane] => PA(18:1(9Z)/22:5(7Z,10Z,13Z,16Z,19Z)) [Mitochondrial Inner Membrane]
5. Cytidine triphosphate + PA(18:1(9Z)/22:5(7Z,10Z,13Z,16Z,19Z)) => CDP-DG(18:1(9Z)/22:5(7Z,10Z,13Z,16Z,19Z)) + Pyrophosphate; catalysed by Phosphatidate cytidylyltransferase 2 (Cds2); EC 2.7.7.41
6. CDP-DG(18:1(9Z)/22:5(7Z,10Z,13Z,16Z,19Z)) + Glycerol 3-phosphate => Cytidine monophosphate + PGP(18:1(9Z)/22:5(7Z,10Z,13Z,16Z,19Z)); catalysed by CDP-diacylglycerol--glycerol-3-phosphate 3-phosphatidyltransferase, mitochondrial (Pgs1); EC 2.7.8.5
7. Water + PGP(18:1(9Z)/22:5(7Z,10Z,13Z,16Z,19Z)) => PG(18:1(9Z)/22:5(7Z,10Z,13Z,16Z,19Z)) + Phosphate; catalysed by Phosphatidylglycerophosphatase and protein-tyrosine phosphatase 1 (Ptpmt1)
8. CDP-DG(20:4(5Z,8Z,11Z,14Z)/18:1(9Z)) + PG(18:1(9Z)/22:5(7Z,10Z,13Z,16Z,19Z)) => Cytidine monophosphate + CL(18:1(9Z)/22:5(7Z,10Z,13Z,16Z,19Z)/20:4(5Z,8Z,11Z,14Z)/18:1(9Z)); catalysed by Cardiolipin synthase (CMP-forming) (Crls1)

Linked pathways
Glycolysis via Dihydroxyacetone phosphate

Proteins
Glycerol-3-phosphate acyltransferase 1, mitochondrial (Gpam, Q61586); Phosphatidylglycerophosphatase and protein-tyrosine phosphatase 1 (Ptpmt1, Q66GT5); CDP-diacylglycerol--glycerol-3-phosphate 3-phosphatidyltransferase, mitochondrial (Pgs1, Q8BHF7); Phosphatidate cytidylyltransferase 2 (Cds2, Q99L43); 1-acyl-sn-glycerol-3-phosphate acyltransferase epsilon (Agpat5, Q9D1E8); Cardiolipin synthase (CMP-forming) (Crls1, Q80ZM8); Glycerol-3-phosphate dehydrogenase [NAD(+)], cytoplasmic (Gpd1, P13707)

Metabolites
CDP-DG(18:1(9Z)/22:5(7Z,10Z,13Z,16Z,19Z)); CDP-DG(20:4(5Z,8Z,11Z,14Z)/18:1(9Z)); CL(18:1(9Z)/22:5(7Z,10Z,13Z,16Z,19Z)/20:4(5Z,8Z,11Z,14Z)/18:1(9Z)); Clupanodonoyl-CoA; Coenzyme A; Cytidine monophosphate; Cytidine triphosphate; Dihydroxyacetone phosphate; Glycerol 3-phosphate; Hydrogen Ion; LPA(18:1(9Z)/0:0); NAD; NADH; Oleoyl-CoA; PA(18:1(9Z)/22:5(7Z,10Z,13Z,16Z,19Z)); PG(18:1(9Z)/22:5(7Z,10Z,13Z,16Z,19Z)); PGP(18:1(9Z)/22:5(7Z,10Z,13Z,16Z,19Z)); Phosphate; Pyrophosphate; Water

Description
Cardiolipin (CL) is an important component of the inner mitochondrial membrane where it constitutes about 20% of the total lipid composition. It is essential for the optimal function of numerous enzymes that are involved in mitochondrial energy metabolism (Wikipedia). Cardiolipin biosynthesis occurs mainly in the mitochondria, but there also exists an alternative synthesis route for CDP-diacylglycerol that takes place in the endoplasmic reticulum. This second route may supplement this pathway. All membrane-localized enzymes are coloured dark green in the image. First, dihydroxyacetone phosphate (or glycerone phosphate) from glycolysis is used by the cytosolic enzyme glycerol-3-phosphate dehydrogenase [NAD(+)] to synthesize sn-glycerol 3-phosphate. Second, the mitochondrial outer membrane enzyme glycerol-3-phosphate acyltransferase esterifies an acyl-group to the sn-1 position of sn-glycerol 3-phosphate to form 1-acyl-sn-glycerol 3-phosphate (lysophosphatidic acid or LPA). Third, the enzyme 1-acyl-sn-glycerol-3-phosphate acyltransferase converts LPA into phosphatidic acid (PA or 1,2-diacyl-sn-glycerol 3-phosphate) by esterifying an acyl-group to the sn-2 position of the glycerol backbone. PA is then transferred to the inner mitochondrial membrane to continue cardiolipin synthesis. Fourth, magnesium-dependent phosphatidate cytidylyltransferase catalyzes the conversion of PA into CDP-diacylglycerol. Fifth, CDP-diacylglycerol--glycerol-3-phosphate 3-phosphatidyltransferase synthesizes phosphatidylglycerophosphate (PGP). Sixth, phosphatidylglycerophosphatase and protein-tyrosine phosphatase dephosphorylates PGP to form phosphatidylglycerol (PG). Last, cardiolipin synthase catalyzes the synthesis of cardiolipin by transferring a phosphatidyl group from a second CDP-diacylglycerol to PG. It requires a divalent metal cation cofactor.